One subsystem of SRR9221912.asm1 (Gibbons-Lab/2021_microbiome_course_data), a genome-scale metabolic model of an organism or community that the file does not name: 43 reactions and 25 genes.
The model file names no subsystems; reactions are grouped by the subsystem or pathway that their identifiers have in BiGG, VMH, KEGG or MetaCyc, so a group may be only a fragment of its pathway.

1. 3-hydroxyacyl-[acyl-carrier-protein] dehydratase (n-C8:0), EC 2.3.1.-, 2.3.1.85, 2.3.1.86, 4.2.1.58, 4.2.1.59, 4.2.1.61
   (R)-3-Hydroxyoctanoyl-[acyl-carrier protein] → H2O + Trans-Oct-2-enoyl-[acyl-carrier protein]  (cytosol)
   Genes: k141_13_58
   KEGG R04537; MetaNetX MNXR94888

2. Enoyl-[acyl-carrier-protein] reductase (NADH) (n-C8:0), EC 2.3.1.-
   H+ + NADH + Trans-Oct-2-enoyl-[acyl-carrier protein] → NAD+ + Octanoyl-ACP (n-C8:0ACP)  (cytosol)
   Genes: k141_47_209
   MetaNetX MNXR97867

3. Fatty-acyl-ACP hydrolase, EC 3.1.2.21
   H2O + Octanoyl-ACP (n-C8:0ACP) → Acyl carrier protein + H+ + Octanoate (n-C8:0)  (cytosol)
   MetaNetX MNXR99125

4. Acyl-[acyl-carrier-protein] synthetase  (n-C14:1), EC 6.2.1.20
   Acyl carrier protein + ATP + Tetradecenoate (n-C14:1) → AMP + Diphosphate + Cis-tetradec-7-enoyl-[acyl-carrier protein] (n-C14:1)  (cytosol)
   Genes: k141_47_124
   MetaNetX MNXR95141

5. Fatty-acyl-ACP hydrolase, EC 3.1.2.14
   H2O + Cis-tetradec-7-enoyl-[acyl-carrier protein] (n-C14:1) → Acyl carrier protein + H+ + Tetradecenoate (n-C14:1)  (cytosol)
   Genes: k141_44_40
   MetaNetX MNXR99093

6. Acyl-[acyl-carrier-protein] synthetase  (n-C16:1)
   Acyl carrier protein + ATP + Hexadecenoate (n-C16:1) → AMP + Cis-hexadec-9-enoyl-[acyl-carrier protein] (n-C16:1) + Diphosphate  (cytosol)
   Genes: k141_47_124
   MetaNetX MNXR95143

7. Fatty-acyl-ACP hydrolase, EC 3.1.2.14
   H2O + Cis-hexadec-9-enoyl-[acyl-carrier protein] (n-C16:1) → Acyl carrier protein + H+ + Hexadecenoate (n-C16:1)  (cytosol)
   Genes: k141_44_40
   MetaNetX MNXR99103

8. Acyl-[acyl-carrier-protein] synthetase  (n-C12:0), EC 6.2.1.
   Acyl carrier protein + ATP + Dodecanoate (n-C12:0) → AMP + Dodecanoyl-ACP (n-C12:0ACP) + Diphosphate  (cytosol)
   Genes: k141_47_124
   MetaNetX MNXR95146

9. Fatty-acyl-ACP hydrolase, EC 3.1.2.21
   Dodecanoyl-ACP (n-C12:0ACP) + H2O → Acyl carrier protein + Dodecanoate (n-C12:0) + H+  (cytosol)
   Genes: k141_44_40
   MetaNetX MNXR99087

10. Acyl-[acyl-carrier-protein] synthetase  (n-C8:0), EC 6.2.1.
   Acyl carrier protein + ATP + Octanoate (n-C8:0) → AMP + Octanoyl-ACP (n-C8:0ACP) + Diphosphate  (cytosol)
   Genes: k141_47_124
   MetaNetX MNXR95148

11. D-alanine-D-alanine ligase (reversible), EC 6.3.2.4
   2 D-Alanine + ATP ⇌ ADP + D-Alanyl-D-alanine + H+ + Phosphate  (cytosol)
   Genes: k141_12_47
   Rhea 11224, 11225; KEGG R01150; MetaNetX MNXR95678

12. UDP-N-acetylmuramoyl-L-alanyl-D-glutamyl-meso-2,6-diaminopimeloyl-D-alanyl-D-alanine synthetase, EC 6.3.2.10
   D-Alanyl-D-alanine + ATP + UDP-N-acetylmuramoyl-L-alanyl-D-gamma-glutamyl-meso-2,6-diaminopimelate → ADP + H+ + Phosphate + UDP-N-acetylmuramoyl-L-alanyl-D-glutamyl-meso-2,6-diaminopimeloyl-D-alanyl-D-alanine  (cytosol)
   Genes: k141_12_52
   MetaNetX MNXR105094

13. Phospho-N-acetylmuramoyl-pentapeptide-transferase (meso-2,6-diaminopimelate), EC 2.7.8.13
   Undecaprenyl phosphate + UDP-N-acetylmuramoyl-L-alanyl-D-glutamyl-meso-2,6-diaminopimeloyl-D-alanyl-D-alanine → Undecaprenyl-diphospho-N-acetylmuramoyl-L-alanyl-D-glutamyl-meso-2,6-diaminopimeloyl-D-alanyl-D-alanine + UMP  (cytosol)
   Genes: k141_12_51
   MetaNetX MNXR102373

14. UDP-N-acetylglucosamine-N-acetylmuramyl-(pentapeptide)pyrophosphoryl-undecaprenol N-acetylglucosamine transferase, EC 2.4.1.227
   UDP-N-acetyl-D-glucosamine + Undecaprenyl-diphospho-N-acetylmuramoyl-L-alanyl-D-glutamyl-meso-2,6-diaminopimeloyl-D-alanyl-D-alanine → H+ + Undecaprenyl-diphospho-N-acetylmuramoyl-(N-acetylglucosamine)-L-ala-D-glu-meso-2,6-diaminopimeloyl-D-ala-D-ala + UDP  (cytosol)
   Genes: k141_12_49
   Rhea 31227, 31228; KEGG R05032, R06174; MetaNetX MNXR139325

15. Fatty-acid-CoA ligase (decanoate transport via vectoral Co-A coupling)
   ATP [cytosol] + CoA [cytosol] + Decanoate (n-C10:0) [periplasm] + H+ [periplasm] → AMP [cytosol] + Decanoyl-CoA (n-C10:0CoA) [cytosol] + H+ [cytosol] + Diphosphate [cytosol]
   Genes: k141_28_214
   MetaNetX MNXR99142

16. Fatty-acid-CoA ligase (dodecanoate transport via vectoral Co-A coupling)
   ATP [cytosol] + CoA [cytosol] + Dodecanoate (n-C12:0) [periplasm] + H+ [periplasm] → AMP [cytosol] + Dodecanoyl-CoA (n-C12:0CoA) [cytosol] + H+ [cytosol] + Diphosphate [cytosol]
   Genes: k141_28_214
   MetaNetX MNXR99144

17. Fatty-acid-CoA thioesterase (dodecanoate), EC 3.1.2.2
   Dodecanoyl-CoA (n-C12:0CoA) + H2O → CoA + Dodecanoate (n-C12:0) + H+  (cytosol)
   MetaNetX MNXR99128

18. Fatty-acid-CoA ligase (tetradecanoate transport via vectoral Co-A coupling)
   ATP [cytosol] + CoA [cytosol] + H+ [periplasm] + Tetradecanoate (n-C14:0) [periplasm] → AMP [cytosol] + H+ [cytosol] + Diphosphate [cytosol] + Tetradecanoyl-CoA (n-C14:0CoA) [cytosol]
   Genes: k141_28_214
   MetaNetX MNXR99147

19. Fatty-acid-CoA thioesterase (tetradecanoate), EC 3.1.2.2
   H2O + Tetradecanoyl-CoA (n-C14:0CoA) → CoA + H+ + Tetradecanoate (n-C14:0)  (cytosol)
   Genes: k141_13_15
   MetaNetX MNXR99129

20. Fatty-acid-CoA ligase (tetradecenoate transport via vectoral Co-A coupling)
   ATP [cytosol] + CoA [cytosol] + H+ [periplasm] + Tetradecenoate (n-C14:1) [periplasm] → AMP [cytosol] + H+ [cytosol] + Diphosphate [cytosol] + Tetradecenoyl-CoA (n-C14:1CoA) [cytosol]
   Genes: k141_28_214
   MetaNetX MNXR99149

21. Fatty-acid-CoA ligase (hexadecanoate transport via vectoral Co-A coupling)
   ATP [cytosol] + CoA [cytosol] + H+ [periplasm] + Hexadecanoate (n-C16:0) [periplasm] → AMP [cytosol] + H+ [cytosol] + Palmitoyl-CoA (n-C16:0CoA) [cytosol] + Diphosphate [cytosol]
   Genes: k141_28_214
   Rhea 51716, 51717; MetaNetX MNXR99155

22. Fatty-acid-CoA thioesterase (hexadecanoate), EC 3.1.2.2, 3.1.2.22
   H2O + Palmitoyl-CoA (n-C16:0CoA) → CoA + H+ + Hexadecanoate (n-C16:0)  (cytosol)
   Genes: k141_13_15
   Rhea 16645, 16646; KEGG R01274; MetaNetX MNXR99131

23. Fatty-acid-CoA ligase (hexadecenoate transport via vectoral Co-A coupling)
   ATP [cytosol] + CoA [cytosol] + H+ [periplasm] + Hexadecenoate (n-C16:1) [periplasm] → AMP [cytosol] + H+ [cytosol] + Hexadecenoyl-CoA (n-C16:1CoA) [cytosol] + Diphosphate [cytosol]
   Genes: k141_28_214
   MetaNetX MNXR99158

24. Fatty-acid-CoA thioesterase (hexadecenoate)
   H2O + Hexadecenoyl-CoA (n-C16:1CoA) → CoA + H+ + Hexadecenoate (n-C16:1)  (cytosol)
   Genes: k141_13_15
   MetaNetX MNXR99132

25. Fatty-acid-CoA ligase (octadecanoate transport via vectoral Co-A coupling)
   ATP [cytosol] + CoA [cytosol] + H+ [periplasm] + Octadecanoate (n-C18:0) [periplasm] → AMP [cytosol] + H+ [cytosol] + Diphosphate [cytosol] + Stearoyl-CoA (n-C18:0CoA) [cytosol]
   Genes: k141_28_214
   Rhea 51720, 51721; MetaNetX MNXR99167

26. Fatty-acid-CoA ligase (octadecenoate transport via vectoral Co-A coupling)
   ATP [cytosol] + CoA [cytosol] + H+ [periplasm] + Octadecenoate (n-C18:1) [periplasm] → AMP [cytosol] + H+ [cytosol] + Octadecenoyl-CoA (n-C18:1CoA) [cytosol] + Diphosphate [cytosol]
   Genes: k141_28_214
   MetaNetX MNXR99173

27. Fatty-acid-CoA ligase (hexanoate transport via vectoral Co-A coupling)
   ATP [cytosol] + CoA [cytosol] + H+ [periplasm] + Hexanoate (n-C6:0) [periplasm] → AMP [cytosol] + H+ [cytosol] + Hexanoyl-CoA (n-C6:0CoA) [cytosol] + Diphosphate [cytosol]
   Genes: k141_28_214
   MetaNetX MNXR99204

28. Fatty-acid-CoA ligase (octanoate transport via vectoral Co-A coupling)
   ATP [cytosol] + CoA [cytosol] + H+ [periplasm] + Octanoate (n-C8:0) [periplasm] → AMP [cytosol] + H+ [cytosol] + Octanoyl-CoA (n-C8:0CoA) [cytosol] + Diphosphate [cytosol]
   Genes: k141_28_214
   Rhea 51824, 51825; MetaNetX MNXR99206

29. Glucosamine-1-phosphate N-acetyltransferase, EC 2.3.1.157, 2.3.1.4
   Acetyl-CoA + D-Glucosamine 1-phosphate → N-Acetyl-D-glucosamine 1-phosphate + CoA + H+  (cytosol)
   Genes: k141_13_11
   MetaNetX MNXR99841

30. UDP-N-acetylglucosamine diphosphorylase, EC 2.7.7.23
   N-Acetyl-D-glucosamine 1-phosphate + H+ + UTP → Diphosphate + UDP-N-acetyl-D-glucosamine  (cytosol)
   Genes: k141_13_11
   MetaNetX MNXR105033

31. UDP-N-acetylglucosamine 1-carboxyvinyltransferase, EC 2.5.1.7
   Phosphoenolpyruvate + UDP-N-acetyl-D-glucosamine → Phosphate + UDP-N-acetyl-3-O-(1-carboxyvinyl)-D-glucosamine  (cytosol)
   Genes: k141_13_38
   Rhea 18681, 18682; KEGG R00660; MetaNetX MNXR105032

32. UDP-N-acetylenolpyruvoylglucosamine reductase, EC 1.3.1.98
   H+ + NADPH + UDP-N-acetyl-3-O-(1-carboxyvinyl)-D-glucosamine → NADP+ + UDP-N-acetylmuramate  (cytosol)
   Genes: k141_12_5 or k141_28_164
   Rhea 12248, 12249; KEGG R03192; MetaNetX MNXR141027

33. UDP-N-acetylmuramoyl-L-alanine synthetase, EC 6.3.2.8
   L-Alanine + ATP + UDP-N-acetylmuramate → ADP + H+ + Phosphate + UDP-N-acetylmuramoyl-L-alanine  (cytosol)
   Genes: k141_12_48
   Rhea 23372, 23373; KEGG R03193; MetaNetX MNXR141024

34. UDP-N-acetylmuramoyl-L-alanyl-D-glutamate synthetase, EC 6.3.2.9
   ATP + D-Glutamate + UDP-N-acetylmuramoyl-L-alanine → ADP + H+ + Phosphate + UDP-N-acetylmuramoyl-L-alanyl-D-glutamate  (cytosol)
   Genes: k141_12_50
   Rhea 16429, 16430; KEGG R02783; MetaNetX MNXR105038

35. UDP-N-acetylmuramoyl-L-alanyl-D-glutamyl-meso-2,6-diaminopimelate synthetase, EC 6.3.2.13
   Meso-2,6-Diaminoheptanedioate + ATP + UDP-N-acetylmuramoyl-L-alanyl-D-glutamate → ADP + H+ + Phosphate + UDP-N-acetylmuramoyl-L-alanyl-D-gamma-glutamyl-meso-2,6-diaminopimelate  (cytosol)
   Genes: k141_12_53
   MetaNetX MNXR105013

36. UTP-glucose-1-phosphate uridylyltransferase (irreversible), EC 2.7.7.64, 2.7.7.9
   D-Glucose 1-phosphate + H+ + UTP → Diphosphate + UDPglucose  (cytosol)
   Genes: k141_36_22
   Rhea 19889, 19890; KEGG R00289; MetaNetX MNXR143121

37. Glutamine-fructose-6-phosphate transaminase, EC 2.6.1.16
   D-Fructose 6-phosphate + L-Glutamine → D-Glucosamine 6-phosphate + L-Glutamate  (cytosol)
   Genes: k141_15_51
   MetaNetX MNXR100107

38. Phosphoglucosamine mutase, EC 5.4.2.10
   D-Glucosamine 1-phosphate ⇌ D-Glucosamine 6-phosphate  (cytosol)
   Genes: k141_15_50
   Rhea 23424, 23425; KEGG R02060; MetaNetX MNXR102526

39. Glutamate racemase, EC 5.1.1.3
   D-Glutamate ⇌ L-Glutamate  (cytosol)
   Genes: k141_26_72
   Rhea 12813, 12814; KEGG R00260; MetaNetX MNXR100288

40. Undecaprenyl-diphosphatase
   H2O + Undecaprenyl diphosphate → H+ + Phosphate + Undecaprenyl phosphate  (cytosol)
   Genes: k141_25_140 or k141_49_51
   Rhea 17069, 17070; MetaNetX MNXR105042

41. Undecaprenyl-diphosphatase (periplasm)
   H2O + Undecaprenyl diphosphate → H+ + Phosphate + Undecaprenyl phosphate  (extracellular space)
   Genes: k141_25_140
   Rhea 17069, 17070; MetaNetX MNXR105042

42. GDP-mannose phyrophosphatase, EC 3.6.1.-, 3.6.1.21
   GDP-D-mannose + H2O → GMP + 2 H+ + D-Mannose 1-phosphate  (cytosol)
   Rhea 27978, 27979; KEGG R00881; MetaNetX MNXR100092

43. Mannose-1-phosphate guanylyltransferase (GDP), EC 2.7.7.22
   GDP + H+ + D-Mannose 1-phosphate → GDP-D-mannose + Phosphate  (cytosol)
   Genes: k141_19_4 or k141_47_568
   Rhea 12905, 12906; KEGG R00883; MetaNetX MNXR101376

Genes: k141_13_58, k141_47_124, k141_12_47, k141_47_209, k141_44_40, k141_13_15, k141_28_214, k141_13_11, k141_36_22, k141_15_51, k141_26_72, k141_19_4, k141_47_568, k141_12_51, k141_15_50, k141_12_53, k141_13_38, k141_12_49, k141_12_50, k141_12_48, k141_12_5, k141_28_164, k141_25_140, k141_49_51, k141_12_52

Subsystem: Cell Envelope Biosynthesis